One subsystem of BO (cumbof/muODE), a genome-scale metabolic model of an organism or community that the file does not name: 14 reactions and 11 genes.

1. quinone reductase, EC 7.1.1.2
   H+ + NADH + Menaquinone 7 → NAD + mql7  (cytosol)
   Genes: CP012938_1_2845

2. NADH:ubiquinone oxidoreductase, EC 7.1.1.2
   H+ + NADH + Q → NAD + QH2  (cytosol)
   Genes: (CP012938_1_4239 and CP012938_1_4240 and CP012938_1_4241 and CP012938_1_4245 and CP012938_1_4246 and (CP012938_1_4900 or CP012938_1_502) and CP012938_1_497 and CP012938_1_498 and CP012938_1_501) or CP012938_1_2845

3. NADH dehydrogenase (ubiquinone-8 & 3 protons) (periplasm), EC 7.1.1.2
   5 H+ [cytosol] + NADH [cytosol] + Ubiquinone-8 [cytosol] ⇌ NAD [cytosol] + 4 H+ [extracellular space] + Ubiquinol-8 [cytosol]
   Genes: CP012938_1_2845

4. dihydronicotinamide adenine dinucleotide-coenzyme Q reductase, EC 7.1.1.2
   H+ + NADH + Ubiquinone-8 → NAD + Ubiquinol-8  (cytosol)
   Genes: CP012938_1_2845

5. Complex I dehydrogenase, EC 7.1.1.2
   H+ + NADH + Ubiquinone-6 → NAD + Ubiquinol-6  (cytosol)
   Genes: CP012938_1_2845

6. NADH dehydrogenase (menaquinone-7 & 4 protons), EC 7.1.1.2
   5 H+ [cytosol] + NADH [cytosol] + Menaquinone 7 [cytosol] → NAD [cytosol] + 4 H+ [extracellular space] + mql7 [cytosol]
   Genes: CP012938_1_2845

7. NADH dehydrogenase (methylmenaquinone7 & no proton), EC 7.1.1.2
   H+ + NADH + methylmenaquinone 7 → NAD + methymenaquinol 7  (cytosol)
   Genes: CP012938_1_2845

8. NADH dehydrogenase (methylmenaquinone-7 & 4 protons), EC 7.1.1.2
   5 H+ [cytosol] + NADH [cytosol] + methylmenaquinone 7 [cytosol] ⇌ NAD [cytosol] + 4 H+ [extracellular space] + methymenaquinol 7 [cytosol]
   Genes: CP012938_1_2845

9. NADH dehydrogenase (menaquinone-8 & 0 protons), EC 7.1.1.2
   H+ + NADH + Menaquinone 8 → NAD + Menaquinol 8  (cytosol)
   Genes: CP012938_1_2845

10. NADH dehydrogenase (menaquinone-8 & 3 protons) (periplasm), EC 7.1.1.2
   NAD [cytosol] + 3 H+ [extracellular space] + Menaquinol 8 [cytosol] → 4 H+ [cytosol] + NADH [cytosol] + Menaquinone 8 [cytosol]
   Genes: CP012938_1_2845

11. NADH dehydrogenase (menaquinone-8 & 2 protons), EC 7.1.1.2
   3 H+ [cytosol] + NADH [cytosol] + Menaquinone 8 [cytosol] → NAD [cytosol] + 2 H+ [extracellular space] + Menaquinol 8 [cytosol]
   Genes: CP012938_1_2845

12. NADH dehydrogenase (demethylmenaquinone-8 & 3 protons) (periplasm), EC 7.1.1.2
   NAD [cytosol] + 3 H+ [extracellular space] + 2-Demethylmenaquinol 8 [cytosol] → 4 H+ [cytosol] + NADH [cytosol] + 2-Demethylmenaquinone 8 [cytosol]
   Genes: CP012938_1_2845

13. quinone reductase, EC 7.1.1.2
   H+ + NADH + 2-Demethylmenaquinone 8 → NAD + 2-Demethylmenaquinol 8  (cytosol)
   Genes: CP012938_1_2845

14. NADH dehydrogenase (demethylmenaquinone-8 & 2.8 protons), EC 7.1.1.2
   3.8 H+ [cytosol] + NADH [cytosol] + 2-Demethylmenaquinone 8 [cytosol] → NAD [cytosol] + 2.8 H+ [extracellular space] + 2-Demethylmenaquinol 8 [cytosol]
   Genes: CP012938_1_2845

Genes: CP012938_1_2845, CP012938_1_4239, CP012938_1_4240, CP012938_1_4241, CP012938_1_4245, CP012938_1_4246, CP012938_1_4900, CP012938_1_502, CP012938_1_497, CP012938_1_498, CP012938_1_501

Subsystem: NADH to cytochrome bd oxidase electron transfer I